Metabolic pathways - Desulfosporosinus meridiei (part 4 of 6)
KEGG pathway dmi01100
Organism: Desulfosporosinus meridiei (Prokaryotes > Bacteria > Clostridia > Desulfosporosinus)
Projected from a reference pathway through KEGG orthologs, so not all of it need apply to this organism.

## Fatty acid biosynthesis, initiation (module M00082, partly present)
(2) Malonyl-CoA <=> Malonyl-[acyl-carrier protein]. Malonyl-CoA + Acyl-carrier protein <=> CoA + Malonyl-[acyl-carrier protein] (R01626, EC 2.3.1.39). Catalysed by [acyl-carrier-protein] S-malonyltransferase: Desmer_3746.
(3) From the substrate of step 1: Acetyl-CoA <=> Acetyl-[acyl-carrier protein]. Reaction R01624. No gene is listed for this step.
(4) Acetyl-[acyl-carrier protein] + Malonyl-[acyl-carrier protein] <=> Acetoacetyl-[acp]. Reaction R04355 (Desmer_2114, Desmer_3742), as in step 1 of module M00083.
  Alternative to steps 3-4: Acetyl-CoA + Malonyl-[acyl-carrier protein] <=> Acetoacetyl-[acp]. Acetyl-CoA + Malonyl-[acyl-carrier protein] <=> Acetoacetyl-[acp] + CoA + CO2 (R10707, EC 2.3.1.180). Catalysed by 3-oxoacyl-[acyl-carrier-protein] synthase III: Desmer_3748.

## Molybdenum cofactor biosynthesis, GTP => molybdenum cofactor (module M00880, partly present)
(1) GTP <=> (8S)-3',8-Cyclo-7,8-dihydroguanosine 5'-triphosphate. GTP + S-Adenosyl-L-methionine + Reduced acceptor <=> (8S)-3',8-Cyclo-7,8-dihydroguanosine 5'-triphosphate + 5'-Deoxyadenosine + L-Methionine + Acceptor (R09394, EC 4.1.99.22). Catalysed by GTP 3',8-cyclase: Desmer_0718.
(2) (8S)-3',8-Cyclo-7,8-dihydroguanosine 5'-triphosphate <=> Precursor Z. (8S)-3',8-Cyclo-7,8-dihydroguanosine 5'-triphosphate + H2O <=> Precursor Z + Diphosphate (R11372, EC 4.6.1.17). Catalysed by cyclic pyranopterin monophosphate synthase: Desmer_0719.
(3) Precursor Z <=> Molybdopterin. Reaction R09395. No gene is listed for this step.
(4) Molybdopterin <=> Adenylated molybdopterin. ATP + Molybdopterin <=> Diphosphate + Adenylated molybdopterin (R09726, EC 2.7.7.75). Catalysed by molybdopterin adenylyltransferase: Desmer_0721.
(5) Adenylated molybdopterin <=> Molybdoenzyme molybdenum cofactor. Adenylated molybdopterin + Molybdate <=> Molybdoenzyme molybdenum cofactor + AMP + H2O (R09735, EC 2.10.1.1). Catalysed by molybdopterin molybdotransferase: Desmer_1185, Desmer_1186, Desmer_3878.

## Phenylalanine biosynthesis, chorismate => phenylpyruvate => phenylalanine (module M00024, partly present)
(1) Chorismate <=> Prephenate (R01715, EC 5.4.99.5). Catalysed by chorismate mutase: Desmer_1100; chorismate mutase: Desmer_1132.
(2) Prephenate <=> Phenylpyruvate. Prephenate <=> Phenylpyruvate + H2O + CO2 (R01373, EC 4.2.1.51). Catalysed by prephenate dehydratase: Desmer_2676.
(3) Phenylpyruvate <=> L-Phenylalanine. L-Phenylalanine + 2-Oxoglutarate <=> Phenylpyruvate + L-Glutamate (R00694, EC 2.6.1.1, 2.6.1.9). Catalysed by histidinol-phosphate aminotransferase: Desmer_0764; aspartate aminotransferase: Desmer_2778.

## Tyrosine biosynthesis, chorismate => HPP => tyrosine (module M00025, partly present)
(1) Chorismate <=> Prephenate. Reaction R01715 (Desmer_1100, Desmer_1132), as in step 1 of module M00024.
(2) Prephenate <=> 3-(4-Hydroxyphenyl)pyruvate. Prephenate + NAD+ <=> 3-(4-Hydroxyphenyl)pyruvate + CO2 + NADH + H+ (R01728, EC 1.3.1.12). Catalysed by prephenate dehydrogenase: Desmer_1109.
(3) 3-(4-Hydroxyphenyl)pyruvate <=> L-Tyrosine. L-Tyrosine + 2-Oxoglutarate <=> 3-(4-Hydroxyphenyl)pyruvate + L-Glutamate (R00734, EC 2.6.1.1, 2.6.1.9). Catalysed by histidinol-phosphate aminotransferase: Desmer_0764; aspartate aminotransferase: Desmer_2778.

## C10-C20 isoprenoid biosynthesis, bacteria (module M00364, partly present)
(1) Dimethylallyl diphosphate + Isopentenyl diphosphate <=> Geranyl diphosphate. Dimethylallyl diphosphate + Isopentenyl diphosphate <=> Diphosphate + Geranyl diphosphate (R01658, EC 2.5.1.1). Catalysed by geranylgeranyl diphosphate synthase, type II: Desmer_1034.
(2) Geranyl diphosphate + Isopentenyl diphosphate <=> trans,trans-Farnesyl diphosphate. Geranyl diphosphate + Isopentenyl diphosphate <=> Diphosphate + trans,trans-Farnesyl diphosphate (R02003, EC 2.5.1.10). Catalysed by geranylgeranyl diphosphate synthase, type II: Desmer_1034.
(3) trans,trans-Farnesyl diphosphate + Isopentenyl diphosphate <=> Geranylgeranyl diphosphate. trans,trans-Farnesyl diphosphate + Isopentenyl diphosphate <=> Diphosphate + Geranylgeranyl diphosphate (R02061, EC 2.5.1.29). Catalysed by geranylgeranyl diphosphate synthase, type II: Desmer_1034.

## Methionine degradation (module M00035, partly present)
(1) L-Methionine <=> S-Adenosyl-L-methionine. Orthophosphate + Diphosphate + S-Adenosyl-L-methionine <=> ATP + L-Methionine + H2O (R00177, EC 2.5.1.6). Catalysed by S-adenosylmethionine synthetase: Desmer_3789.
(2) S-Adenosyl-L-methionine <=> S-Adenosyl-L-homocysteine. S-Adenosyl-L-methionine + DNA cytosine <=> S-Adenosyl-L-homocysteine + 5-Methylcytosine in DNA (R04858, EC 2.1.1.37). Catalysed by DNA (cytosine-5)-methyltransferase 1: Desmer_1245.
(3) S-Adenosyl-L-homocysteine <=> L-Homocysteine. S-Adenosyl-L-homocysteine + H2O <=> Adenosine + L-Homocysteine (R00192, EC 3.13.2.1). Catalysed by adenosylhomocysteinase: Desmer_1658.
(4) L-Serine + L-Homocysteine <=> L-Cystathionine. Reaction R01290. No gene is listed for this step.

## Polyamine biosynthesis, arginine => agmatine => putrescine => spermidine (module M00133, partly present)
(1) L-Arginine <=> Agmatine. L-Arginine <=> Agmatine + CO2 (R00566, EC 4.1.1.19). Catalysed by arginine decarboxylase: Desmer_0030, Desmer_0134.
(2) Agmatine <=> Putrescine. Reaction R01157. No gene is listed for this step.
(3) New starting compound: S-Adenosyl-L-methionine <=> S-Adenosylmethioninamine. S-Adenosyl-L-methionine + H+ <=> S-Adenosylmethioninamine + CO2 (R00178, EC 4.1.1.50). Catalysed by S-adenosylmethionine decarboxylase: Desmer_0017, Desmer_1195.
(4) S-Adenosylmethioninamine + Putrescine <=> Spermidine. S-Adenosylmethioninamine + Putrescine <=> 5'-Methylthioadenosine + Spermidine (R01920, EC 2.5.1.16). Catalysed by spermidine synthase: Desmer_0135.

## Isoleucine biosynthesis, pyruvate => 2-oxobutanoate (module M00535, partly present)
(1) Pyruvate <=> (R)-2-Methylmalate. Reaction R07399. No gene is listed for this step.
(2) (R)-2-Methylmalate <=> 2-Methylmaleate. (R)-2-Methylmalate <=> 2-Methylmaleate + H2O (R03896, EC 4.2.1.35). Catalysed by 3-isopropylmalate/(R)-2-methylmalate dehydratase large subunit: Desmer_2275; 3-isopropylmalate/(R)-2-methylmalate dehydratase small subunit: Desmer_2276.
(3) 2-Methylmaleate <=> D-erythro-3-Methylmalate. 2-Methylmaleate + H2O <=> D-erythro-3-Methylmalate (R03898, EC 4.2.1.35). Catalysed by 3-isopropylmalate/(R)-2-methylmalate dehydratase large subunit: Desmer_2275; 3-isopropylmalate/(R)-2-methylmalate dehydratase small subunit: Desmer_2276.
(4) D-erythro-3-Methylmalate <=> 2-Oxobutanoate. 2-Oxobutanoate + CO2 + NADH + H+ <=> D-erythro-3-Methylmalate + NAD+ (R00994, EC 1.1.1.85). Catalysed by 3-isopropylmalate dehydrogenase: Desmer_2793.

## Guanine ribonucleotide degradation, GMP => Urate (module M00959, partly present)
(1) GMP <=> Guanosine. GMP + H2O <=> Guanosine + Orthophosphate (R01227, EC 3.1.3.5). Catalysed by 5'/3'-nucleotidase: Desmer_2601.
(2) Guanosine <=> Guanine. Guanosine + Orthophosphate <=> Guanine + alpha-D-Ribose 1-phosphate (R02147, EC 2.4.2.1). Catalysed by purine-nucleoside phosphorylase: Desmer_1050; purine-nucleoside/S-methyl-5'-thioadenosine phosphorylase / adenosine deaminase: Desmer_3836.
(3) Guanine <=> Xanthine. Reaction R01676. No gene is listed for this step.
(4) Xanthine <=> Urate. Reaction R02103 (Desmer_1284, Desmer_1860, Desmer_1285, Desmer_1861, Desmer_4057, Desmer_1286, Desmer_1862), as in step 7 of module M00958.

## UDP-ManNAc3NAcA biosynthesis, UDP-GlcNAc => UDP-ManNAc3NAcA (module M01035, partly present)
(1) UDP-N-acetyl-alpha-D-glucosamine <=> UDP-N-acetyl-2-amino-2-deoxy-D-glucuronate. UDP-N-acetyl-alpha-D-glucosamine + 2 NAD+ + H2O <=> UDP-N-acetyl-2-amino-2-deoxy-D-glucuronate + 2 NADH + 2 H+ (R00421, EC 1.1.1.136). Catalysed by UDP-N-acetyl-D-glucosamine dehydrogenase: Desmer_4339.
(2) UDP-N-acetyl-2-amino-2-deoxy-D-glucuronate <=> UDP-2-acetamido-2-deoxy-alpha-D-ribo-hex-3-uluronate. UDP-N-acetyl-2-amino-2-deoxy-D-glucuronate + NAD+ <=> UDP-2-acetamido-2-deoxy-alpha-D-ribo-hex-3-uluronate + NADH + H+ (R10140, EC 1.1.1.335). Catalysed by UDP-N-acetyl-2-amino-2-deoxyglucuronate dehydrogenase: Desmer_4338.
(3) UDP-2-acetamido-2-deoxy-alpha-D-ribo-hex-3-uluronate <=> UDP-2-acetamido-3-amino-2,3-dideoxy-alpha-D-glucuronate. Reaction R10141. No gene is listed for this step.
(4) UDP-2-acetamido-3-amino-2,3-dideoxy-alpha-D-glucuronate <=> UDP-2,3-diacetamido-2,3-dideoxy-alpha-D-glucuronate. Reaction R10100. No gene is listed for this step.
(5) UDP-2,3-diacetamido-2,3-dideoxy-alpha-D-glucuronate <=> UDP-2,3-diacetamido-2,3-dideoxy-alpha-D-mannuronate (R09600, EC 5.1.3.23). Catalysed by UDP-GlcNAc3NAcA epimerase: Desmer_4332.

## UDP-Glc biosynthesis, Glc => UDP-Glc (module M00549, partly present)
(1) alpha-D-Glucose <=> alpha-D-Glucose 6-phosphate. Reaction R01786 or R02189. No gene is listed for this step.
(2) alpha-D-Glucose 6-phosphate <=> D-Glucose 1-phosphate. D-Glucose 1-phosphate <=> alpha-D-Glucose 6-phosphate (R00959, EC 5.4.2.2). Catalysed by phosphoglucomutase: Desmer_2553.
(3) D-Glucose 1-phosphate <=> UDP-glucose. UTP + D-Glucose 1-phosphate <=> Diphosphate + UDP-glucose (R00289, EC 2.7.7.9). Catalysed by UTP--glucose-1-phosphate uridylyltransferase: Desmer_4344.

## dTDP-L-olivose biosynthesis (module M00801, partly present)
(1) dTDP-4-oxo-6-deoxy-D-glucose <=> dTDP-3,4-dioxo-2,6-dideoxy-D-glucose. dTDP-4-oxo-6-deoxy-D-glucose <=> dTDP-3,4-dioxo-2,6-dideoxy-D-glucose + H2O (R05518, EC 4.2.1.159). Catalysed by dTDP-4-dehydro-6-deoxy-alpha-D-glucopyranose 2,3-dehydratase: Desmer_4107.
(2) dTDP-3,4-dioxo-2,6-dideoxy-D-glucose <=> dTDP-4-oxo-2,6-dideoxy-D-glucose. dTDP-3,4-dioxo-2,6-dideoxy-D-glucose + NADPH + H+ <=> dTDP-4-oxo-2,6-dideoxy-D-glucose + NADP+ (R05526, EC 1.1.1.384). Catalysed by dTDP-3,4-didehydro-2,6-dideoxy-alpha-D-glucose 3-reductase: Desmer_4106.
(3) dTDP-4-oxo-2,6-dideoxy-D-glucose <=> dTDP-4-oxo-2,6-dideoxy-L-mannose. Reaction R08597. No gene is listed for this step.
(4) dTDP-4-oxo-2,6-dideoxy-L-mannose <=> dTDP-L-olivose. Reaction R06434. No gene is listed for this step.

## GDP-DDmanHep biosynthesis, sedoheptulose-7P => GDP-DDmanHep (module M01028, partly present)
(1) Sedoheptulose 7-phosphate <=> D-glycero-alpha-D-manno-Heptose 7-phosphate (R09769, EC 5.3.1.28). Catalysed by D-sedoheptulose 7-phosphate isomerase: Desmer_4160.
(2) D-glycero-alpha-D-manno-Heptose 7-phosphate <=> D-glycero-alpha-D-manno-Heptose 1,7-bisphosphate. D-glycero-alpha-D-manno-Heptose 7-phosphate + ATP <=> D-glycero-alpha-D-manno-Heptose 1,7-bisphosphate + ADP (R09770, EC 2.7.1.168). Catalysed by D-glycero-alpha-D-manno-heptose-7-phosphate kinase: Desmer_4162.
(3) D-glycero-alpha-D-manno-Heptose 1,7-bisphosphate <=> D-glycero-alpha-D-manno-Heptose 1-phosphate. Reaction R09771. No gene is listed for this step.
(4) D-glycero-alpha-D-manno-Heptose 1-phosphate <=> GDP-D-glycero-alpha-D-manno-heptose. Reaction R09772. No gene is listed for this step.

## Further reactions
  (R)-Methylmalonyl-CoA <=> Succinyl-CoA (R00833, EC 5.4.99.2). Catalysed by methylmalonyl-CoA mutase, N-terminal domain: Desmer_1920; methylmalonyl-CoA mutase, C-terminal domain: Desmer_1921.
  4-Hydroxybutyryl-CoA <=> Crotonoyl-CoA. 4-Hydroxybutyryl-CoA <=> Crotonoyl-CoA + H2O (R10782, EC 4.2.1.120). Catalysed by 4-hydroxybutyryl-CoA dehydratase / vinylacetyl-CoA-Delta-isomerase: Desmer_0870, Desmer_3350.
  2-Hydroxymuconate <=> gamma-Oxalocrotonate (R03966, EC 5.3.2.6). Catalysed by 4-oxalocrotonate tautomerase: Desmer_0607, Desmer_2679, Desmer_2887.
  Acetaldehyde <=> Acetyl-CoA. Acetaldehyde + CoA + NAD+ <=> Acetyl-CoA + NADH + H+ (R00228, EC 1.2.1.10). Catalysed by acetaldehyde dehydrogenase (acetylating): Desmer_1603, Desmer_1753, Desmer_4378, Desmer_4390.
  2-Hydroxy-5-methyl-cis,cis-muconate <=> 2-Oxo-5-methyl-cis-muconate (R05389, EC 5.3.2.6). Catalysed by 4-oxalocrotonate tautomerase: Desmer_0607, Desmer_2679, Desmer_2887.
  3-Oxo-OPC8-CoA <=> OPC6-CoA. OPC6-CoA + Acetyl-CoA <=> CoA + 3-Oxo-OPC8-CoA (R07891, EC 2.3.1.16). Catalysed by acetyl-CoA acyltransferase: Desmer_0875, Desmer_1517, Desmer_3069.
  3-Oxo-OPC6-CoA <=> OPC4-CoA. OPC4-CoA + Acetyl-CoA <=> CoA + 3-Oxo-OPC6-CoA (R07895, EC 2.3.1.16). Catalysed by acetyl-CoA acyltransferase: Desmer_0875, Desmer_1517, Desmer_3069.
  3-Oxo-OPC4-CoA <=> (+)-7-Isojasmonic acid CoA. (+)-7-Isojasmonic acid CoA + Acetyl-CoA <=> CoA + 3-Oxo-OPC4-CoA (R07899, EC 2.3.1.16). Catalysed by acetyl-CoA acyltransferase: Desmer_0875, Desmer_1517, Desmer_3069.
  2-Oxoglutarate + Acetyl-CoA <=> (R)-2-Hydroxybutane-1,2,4-tricarboxylate. Acetyl-CoA + H2O + 2-Oxoglutarate <=> (R)-2-Hydroxybutane-1,2,4-tricarboxylate + CoA (R00271, EC 2.3.3.14). Catalysed by homocitrate synthase NifV: Desmer_3032, Desmer_4010.
  2-Oxoglutarate <=> L-Glutamate. L-Glutamate + NADP+ + H2O <=> 2-Oxoglutarate + Ammonia + NADPH + H+ (R00248, EC 1.4.1.13). Catalysed by glutamate synthase (NADPH) large chain: Desmer_0878; glutamate synthase (NADPH) small chain: Desmer_0879, Desmer_1028, Desmer_1172.
  L-Glutamate <=> L-threo-3-Methylaspartate. L-threo-3-Methylaspartate <=> L-Glutamate (R00262, EC 5.4.99.1). Catalysed by methylaspartate mutase sigma subunit: Desmer_4264; methylaspartate mutase epsilon subunit: Desmer_4262.
  L-threo-3-Methylaspartate <=> Mesaconate. L-threo-3-Methylaspartate <=> Mesaconate + Ammonia (R03696, EC 4.3.1.2). Catalysed by methylaspartate ammonia-lyase: Desmer_4259.
  D-Erythrose 4-phosphate + Glycerone phosphate <=> Sedoheptulose 1,7-bisphosphate. Sedoheptulose 1,7-bisphosphate <=> Glycerone phosphate + D-Erythrose 4-phosphate (R01829, EC 4.1.2.13). Catalysed by fructose-bisphosphate aldolase, class II: Desmer_4580.
  5'-Methylthioadenosine <=> S-Methyl-5-thio-D-ribose 1-phosphate. 5'-Methylthioadenosine + Orthophosphate <=> Adenine + S-Methyl-5-thio-D-ribose 1-phosphate (R01402, EC 2.4.2.28). Catalysed by purine-nucleoside/S-methyl-5'-thioadenosine phosphorylase / adenosine deaminase: Desmer_3836.
  S-Methyl-5-thio-D-ribose 1-phosphate <=> S-Methyl-5-thio-D-ribulose 1-phosphate (R04420, EC 5.3.1.23). Catalysed by methylthioribose-1-phosphate isomerase: Desmer_3737.
  1,4-Dihydroxy-2-naphthoyl-CoA <=> 1,4-Dihydroxy-2-naphthoate. 1,4-Dihydroxy-2-naphthoyl-CoA + H2O <=> 1,4-Dihydroxy-2-naphthoate + CoA (R07262, EC 3.1.2.28). Catalysed by 1,4-dihydroxy-2-naphthoyl-CoA hydrolase: Desmer_1721.
  L-Lysine <=> D-Lysine (R00460, EC 5.1.1.10). Catalysed by amino-acid racemase: Desmer_2836.
  L-2-Aminoadipate <=> 2-Oxoadipate. L-2-Aminoadipate + 2-Oxoglutarate <=> 2-Oxoadipate + L-Glutamate (R01939, EC 2.6.1.39). Catalysed by 2-aminoadipate transaminase: Desmer_3638.
  Glycine <=> L-Serine. 5,10-Methylenetetrahydrofolate + Glycine + H2O <=> Tetrahydrofolate + L-Serine (R00945, EC 2.1.2.1). Catalysed by glycine hydroxymethyltransferase: Desmer_3361, Desmer_4568.
  Hydroxypyruvate <=> D-Glycerate. D-Glycerate + NAD+ <=> Hydroxypyruvate + NADH + H+ (R01388, EC 1.1.1.26). Catalysed by glyoxylate reductase: Desmer_0794.
  D-Glycerate <=> 2-Phospho-D-glycerate. D-Glycerate + ATP <=> 2-Phospho-D-glycerate + ADP (R08572, EC 2.7.1.165). Catalysed by glycerate 2-kinase: Desmer_2729.
  alpha-D-Glucose 6-phosphate <=> beta-D-Glucose 6-phosphate (R02739, EC 5.3.1.9). Catalysed by glucose-6-phosphate isomerase: Desmer_2621.
  2-Phosphoglycolate <=> Glycolate. 2-Phosphoglycolate + H2O <=> Glycolate + Orthophosphate (R01334, EC 3.1.3.18). Catalysed by phosphoglycolate phosphatase: Desmer_1115, Desmer_1621, Desmer_2398.
  Glycolate + Oxygen <=> Glyoxylate + Hydrogen peroxide (R00475, EC 1.1.3.15). Catalysed by glycolate dehydrogenase FAD-linked subunit: Desmer_0191, Desmer_0192, Desmer_0787, Desmer_1092, Desmer_1802; glycolate dehydrogenase iron-sulfur subunit: Desmer_0190, Desmer_0788, Desmer_1093, Desmer_1803.
  Glyoxylate + L-Glutamate <=> 2-Oxoglutarate + Glycine. Glycine + 2-Oxoglutarate <=> Glyoxylate + L-Glutamate (R00372, EC 2.6.1.-). Catalysed by 2-aminoadipate transaminase: Desmer_3638.
  Glyoxylate <=> Glycine. L-Alanine + Glyoxylate <=> Pyruvate + Glycine (R00369, EC 2.6.1.-). Catalysed by 2-aminoadipate transaminase: Desmer_3638.
  Uridine <=> alpha-D-Ribose 1-phosphate. Uridine + Orthophosphate <=> Uracil + alpha-D-Ribose 1-phosphate (R01876, EC 2.4.2.2). Catalysed by pyrimidine-nucleoside phosphorylase: Desmer_1051.
  D-Ribulose 1-phosphate <=> Glycerone phosphate. D-Ribulose 1-phosphate <=> Glycerone phosphate + Glycolaldehyde (R12696, EC 4.1.2.17). Catalysed by L-fuculose-phosphate aldolase: Desmer_1657.
  Demethylmenaquinol <=> Menaquinol. Demethylmenaquinol + S-Adenosyl-L-methionine <=> Menaquinol + S-Adenosyl-L-homocysteine (R09736, EC 2.1.1.163). Catalysed by demethylmenaquinone methyltransferase / 2-methoxy-6-polyprenyl-1,4-benzoquinol methylase: Desmer_2694.
  4-Hydroxybenzoate + all-trans-Polyprenyl diphosphate <=> 4-Hydroxy-3-polyprenylbenzoate. all-trans-Polyprenyl diphosphate + 4-Hydroxybenzoate <=> 4-Hydroxy-3-polyprenylbenzoate + Diphosphate (R05000, EC 2.5.1.39). Catalysed by 4-hydroxybenzoate polyprenyltransferase: Desmer_1197.
  2-Methoxy-6-all-trans-polyprenyl-1,4-benzoquinol <=> 5-Methoxy-2-methyl-3-(all-trans-polyprenyl)benzene-1,4-diol. S-Adenosyl-L-methionine + 2-Methoxy-6-all-trans-polyprenyl-1,4-benzoquinol <=> S-Adenosyl-L-homocysteine + 5-Methoxy-2-methyl-3-(all-trans-polyprenyl)benzene-1,4-diol (R09737, EC 2.1.1.201). Catalysed by demethylmenaquinone methyltransferase / 2-methoxy-6-polyprenyl-1,4-benzoquinol methylase: Desmer_2694.
  Xylitol <=> D-Xylulose. Xylitol + NAD+ <=> D-Xylulose + NADH + H+ (R01896, EC 1.1.1.14). Catalysed by L-iditol 2-dehydrogenase: Desmer_2255.
  D-Xylulose <=> D-Xylulose 5-phosphate. ATP + D-Xylulose <=> ADP + D-Xylulose 5-phosphate (R01639, EC 2.7.1.17). Catalysed by xylulokinase: Desmer_2256.
  Phenylacetic acid <=> Phenylacetyl-CoA. ATP + Phenylacetic acid + CoA <=> AMP + Diphosphate + Phenylacetyl-CoA (R02539, EC 6.2.1.30). Catalysed by phenylacetate-CoA ligase: Desmer_0825, Desmer_3784.
  2-(1,2-Epoxy-1,2-dihydrophenyl)acetyl-CoA <=> 2-Oxepin-2(3H)-ylideneacetyl-CoA (R09837, EC 5.3.3.18). Catalysed by 2-(1,2-epoxy-1,2-dihydrophenyl)acetyl-CoA isomerase: Desmer_0778.
  3-Oxo-5,6-dehydrosuberyl-CoA <=> 5-Carboxy-2-pentenoyl-CoA. 3-Oxo-5,6-dehydrosuberyl-CoA + CoA <=> 5-Carboxy-2-pentenoyl-CoA + Acetyl-CoA (R09839, EC 2.3.1.223). Catalysed by 2-(1,2-epoxy-1,2-dihydrophenyl)acetyl-CoA isomerase: Desmer_0778.
  (3S)-3-Hydroxyadipyl-CoA <=> 3-Oxoadipyl-CoA. (3S)-3-Hydroxyadipyl-CoA + NAD+ <=> 3-Oxoadipyl-CoA + NADH + H+ (R06941, EC 1.1.1.157). Catalysed by 3-hydroxybutyryl-CoA dehydrogenase: Desmer_0872, Desmer_1716, Desmer_3028.
  3-Oxoadipyl-CoA <=> Succinyl-CoA. Succinyl-CoA + Acetyl-CoA <=> CoA + 3-Oxoadipyl-CoA (R00829, EC 2.3.1.16). Catalysed by acetyl-CoA acyltransferase: Desmer_0875, Desmer_1517, Desmer_3069.
  Oxaloacetate + Propanoyl-CoA <=> 2-Methylcitrate. 2-Methylcitrate + CoA <=> Propanoyl-CoA + Oxaloacetate + H2O (R00931, EC 2.3.3.5). Catalysed by 2-methylcitrate synthase: Desmer_3118.
  L-Leucine <=> 4-Methyl-2-oxopentanoate. L-Leucine + 2-Oxoglutarate <=> 4-Methyl-2-oxopentanoate + L-Glutamate (R01090, EC 2.6.1.42). Catalysed by branched-chain amino acid aminotransferase: Desmer_1477, Desmer_2798.
  3-Methylbutanoyl-CoA <=> 3-Methylcrotonyl-CoA. 3-Methylbutanoyl-CoA + FAD <=> 3-Methylcrotonyl-CoA + FADH2 (R04095, EC 1.3.8.7). Catalysed by acyl-CoA dehydrogenase: Desmer_0845, Desmer_4357.
  Oxaloacetate <=> L-Aspartate. L-Aspartate + 2-Oxoglutarate <=> Oxaloacetate + L-Glutamate (R00355, EC 2.6.1.1). Catalysed by aspartate aminotransferase: Desmer_2778.
  CO2 <=> Formylmethanofuran. Formylmethanofuran + 2 Oxidized ferredoxin + H2O <=> Methanofuran + 2 Reduced ferredoxin + CO2 + 2 H+ (R03015, EC 1.2.7.12). Catalysed by formylmethanofuran dehydrogenase subunit E: Desmer_0584.
  5-Formyl-5,6,7,8-tetrahydromethanopterin <=> 5,10-Methenyltetrahydromethanopterin. 5,10-Methenyltetrahydromethanopterin + H2O <=> 5-Formyl-5,6,7,8-tetrahydromethanopterin + H+ (R03464, EC 3.5.4.27). Catalysed by methenyltetrahydromethanopterin cyclohydrolase: Desmer_3120.
  Coenzyme M 7-mercaptoheptanoylthreonine-phosphate heterodisulfide <=> Coenzyme B + Coenzyme M. Coenzyme B + Coenzyme M + 2 Oxidized ferredoxin <=> Coenzyme M 7-mercaptoheptanoylthreonine-phosphate heterodisulfide + 2 Reduced ferredoxin + 2 H+ (R11931, EC 1.8.7.3). Catalysed by heterodisulfide reductase subunit A2: Desmer_2222.
  Coenzyme M 7-mercaptoheptanoylthreonine-phosphate heterodisulfide <=> Coenzyme B + Coenzyme M. Coenzyme B + Coenzyme M + 2 Coenzyme F420 + 2 Reduced ferredoxin + 2 H+ <=> Coenzyme M 7-mercaptoheptanoylthreonine-phosphate heterodisulfide + 2 Reduced coenzyme F420 + 2 Oxidized ferredoxin (R11928, EC 1.8.98.4). Catalysed by heterodisulfide reductase subunit A2: Desmer_2222.
  Coenzyme M 7-mercaptoheptanoylthreonine-phosphate heterodisulfide <=> Coenzyme B + Coenzyme M. Coenzyme B + Coenzyme M + 2 Reduced ferredoxin + 2 H+ <=> Coenzyme M 7-mercaptoheptanoylthreonine-phosphate heterodisulfide + 2 Oxidized ferredoxin + 2 Hydrogen (R11943, EC 1.8.98.5). Catalysed by heterodisulfide reductase subunit A2: Desmer_2222; F420-non-reducing hydrogenase iron-sulfur subunit: Desmer_2223.
  Coenzyme M 7-mercaptoheptanoylthreonine-phosphate heterodisulfide <=> Coenzyme B + Coenzyme M. Coenzyme B + Coenzyme M + 2 Reduced ferredoxin + 2 CO2 + 2 H+ <=> Coenzyme M 7-mercaptoheptanoylthreonine-phosphate heterodisulfide + 2 Oxidized ferredoxin + 2 Formate (R11944, EC 1.8.98.6). Catalysed by formate dehydrogenase (coenzyme F420) beta subunit: Desmer_2224; heterodisulfide reductase subunit A2: Desmer_2222; F420-non-reducing hydrogenase iron-sulfur subunit: Desmer_2223.
  Anthraniloyl-CoA <=> 2-Methylquinolin-4-ol. Anthraniloyl-CoA + 2 Malonyl-CoA <=> 2-Methylquinolin-4-ol + 3 CO2 + 3 CoA (R12049, EC 2.3.1.-). Catalysed by acyl carrier protein: Desmer_1144, Desmer_2110, Desmer_2394, Desmer_3744, Desmer_4403.
  Indoleglycerol phosphate <=> Indole. Indoleglycerol phosphate <=> Indole + D-Glyceraldehyde 3-phosphate (R02340, EC 4.2.1.20). Catalysed by tryptophan synthase alpha chain: Desmer_0666; tryptophan synthase beta chain: Desmer_0665, Desmer_0968.
  Nitrogen <=> Ammonia. 16 ATP + Nitrogen + 8 Reduced ferredoxin + 8 H+ + 16 H2O <=> 16 Orthophosphate + 16 ADP + 8 Oxidized ferredoxin + 2 Ammonia + Hydrogen (R05185, EC 1.18.6.1). Catalysed by nitrogenase molybdenum-iron protein alpha chain: Desmer_4017; nitrogenase iron protein NifH: Desmer_4018; nitrogenase molybdenum-iron protein beta chain: Desmer_4016.
  Hydroxylamine <=> Nitrite. Hydroxylamine + H2O + 4 Ferricytochrome c <=> Nitrite + 4 Ferrocytochrome c + 5 H+ (R10164, EC 1.7.2.6). Catalysed by hydroxylamine dehydrogenase: Desmer_0501.
  Nitric oxide <=> Nitrous oxide. 2 Nitric oxide + 2 Ferrocytochrome c + 2 H+ <=> Nitrous oxide + 2 Ferricytochrome c + H2O (R00294, EC 1.7.2.5). Catalysed by nitric oxide reductase subunit B: Desmer_4397.
  Nitrous oxide <=> Nitrogen. Nitrogen + 2 Ferricytochrome c + H2O <=> Nitrous oxide + 2 Ferrocytochrome c + 2 H+ (R02804, EC 1.7.2.4). Catalysed by nitrous-oxide reductase: Desmer_3457.
  Acetate <=> Acetyl-CoA. ATP + Acetate + CoA <=> AMP + Diphosphate + Acetyl-CoA (R00235, EC 6.2.1.1). Catalysed by acetyl-CoA synthetase: Desmer_1965, Desmer_3158.
  Acetyl-CoA <=> 5-Methyl-5,6,7,8-tetrahydromethanopterin. Acetyl-CoA + 5,6,7,8-Tetrahydromethanopterin <=> CoA + 5-Methyl-5,6,7,8-tetrahydromethanopterin + CO (R09096). Catalysed by acetyl-CoA decarbonylase/synthase, CODH/ACS complex subunit delta: Desmer_2531; acetyl-CoA decarbonylase/synthase, CODH/ACS complex subunit gamma: Desmer_2534.
  2-Oxo-3-hydroxy-4-phosphobutanoate <=> O-Phospho-4-hydroxy-L-threonine. O-Phospho-4-hydroxy-L-threonine + 2-Oxoglutarate <=> 2-Oxo-3-hydroxy-4-phosphobutanoate + L-Glutamate (R05085, EC 2.6.1.52). Catalysed by phosphoserine aminotransferase: Desmer_0888.
  Thiamin monophosphate <=> Thiamine. Thiamin monophosphate + H2O <=> Thiamine + Orthophosphate (R02135, EC 3.1.3.100). Catalysed by ribosome biogenesis GTPase / thiamine phosphate phosphatase: Desmer_3769.
  Thiamine <=> Thiamin diphosphate. ATP + Thiamine <=> AMP + Thiamin diphosphate (R00619, EC 2.7.6.2). Catalysed by thiamine pyrophosphokinase: Desmer_3767.
  Dethiobiotin <=> Biotin. Dethiobiotin + Sulfur donor + 2 S-Adenosyl-L-methionine + 2 e- + 2 H+ <=> Biotin + 2 L-Methionine + 2 5'-Deoxyadenosine (R01078, EC 2.8.1.6). Catalysed by biotin synthase: Desmer_0499, Desmer_2937.
  (S)-Allantoin <=> Allantoate. (S)-Allantoin + H2O <=> Allantoate (R02425, EC 3.5.2.5). Catalysed by allantoinase: Desmer_2126, Desmer_2127.
  L-Threonine <=> 2-Oxobutanoate. L-Threonine <=> 2-Oxobutanoate + Ammonia (R00996, EC 4.3.1.19). Catalysed by threonine dehydratase: Desmer_0671.
  7,8-Dihydroneopterin 3'-triphosphate <=> 6-Pyruvoyltetrahydropterin. 7,8-Dihydroneopterin 3'-triphosphate <=> 6-Pyruvoyltetrahydropterin + Triphosphate (R04286, EC 4.2.3.12). Catalysed by 6-pyruvoyltetrahydropterin/6-carboxytetrahydropterin synthase: Desmer_2605.
  Ammonia <=> L-Glutamine. ATP + L-Glutamate + Ammonia <=> ADP + Orthophosphate + L-Glutamine (R00253, EC 6.3.1.2). Catalysed by glutamine synthetase: Desmer_0885, Desmer_1629.
  (2R)-O-Phospho-3-sulfolactate <=> (2R)-3-Sulfolactate. (2R)-O-Phospho-3-sulfolactate + H2O <=> (2R)-3-Sulfolactate + Orthophosphate (R05789, EC 3.1.3.71). Catalysed by 2-phosphosulfolactate phosphatase: Desmer_3821.
  L-Arginine <=> L-Ornithine + Urea. L-Arginine + H2O <=> L-Ornithine + Urea (R00551, EC 3.5.3.1). Catalysed by arginase: Desmer_0282.
  D-Glyceraldehyde <=> D-Glycerate. D-Glyceraldehyde + H2O + Oxidized ferredoxin <=> D-Glycerate + H+ + Reduced ferredoxin (R08571, EC 1.2.7.5). Catalysed by aldehyde:ferredoxin oxidoreductase: Desmer_1182, Desmer_2082.
  Sedoheptulose 7-phosphate <=> D-glycero-beta-D-manno-Heptose 7-phosphate (R05645, EC 5.3.1.28). Catalysed by D-sedoheptulose 7-phosphate isomerase: Desmer_4160.
  Propanoyl-CoA <=> Propenoyl-CoA. Electron-transferring flavoprotein + Propanoyl-CoA <=> Reduced electron-transferring flavoprotein + Propenoyl-CoA (R04432, EC 1.3.8.1). Catalysed by butyryl-CoA dehydrogenase: Desmer_1796, Desmer_3026.
  Dimethylamine <=> 2-(Methylthio)ethanesulfonate. Dimethylamine + Coenzyme M <=> 2-(Methylthio)ethanesulfonate + Methylamine (R09999, EC 2.1.1.247, 2.1.1.249). Catalysed by dimethylamine corrinoid protein: Desmer_3297.
  Trimethylamine <=> 2-(Methylthio)ethanesulfonate. Trimethylamine + Coenzyme M <=> 2-(Methylthio)ethanesulfonate + Dimethylamine (R09124, EC 2.1.1.250). Catalysed by trimethylamine---corrinoid protein Co-methyltransferase: Desmer_1618, Desmer_1665, Desmer_2350, Desmer_4047, Desmer_4048; trimethylamine corrinoid protein: Desmer_0449, Desmer_2998.
  D-Altronate <=> 2-Dehydro-3-deoxy-D-gluconate. D-Altronate <=> 2-Dehydro-3-deoxy-D-gluconate + H2O (R01540, EC 4.2.1.7). Catalysed by altronate dehydratase small subunit: Desmer_1500; altronate dehydratase large subunit: Desmer_1499.
  UDP-glucose <=> Amylose. UDP-glucose + Amylose <=> UDP + Amylose (R00292, EC 2.4.1.11). Catalysed by glycogen synthase: Desmer_0331.
  L-Serine <=> Pyruvate. L-Serine <=> Pyruvate + Ammonia (R00220, EC 4.3.1.17, 4.3.1.19). Catalysed by L-serine dehydratase: Desmer_3760, Desmer_3761; threonine dehydratase: Desmer_0671.
  Decaprenol phosphate + UDP-N-acetyl-D-glucosamine <=> GlcNAc-pyrophosphoryldecaprenol. UDP-N-acetyl-D-glucosamine + Decaprenol phosphate <=> UMP + GlcNAc-pyrophosphoryldecaprenol (R12075, EC 2.7.8.35). Catalysed by UDP-GlcNAc:undecaprenyl-phosphate/decaprenyl-phosphate GlcNAc-1-phosphate transferase: Desmer_2866.
  gamma-Glutamyl-gamma-aminobutyraldehyde <=> 4-(L-gamma-Glutamylamino)butanoate. gamma-Glutamyl-gamma-aminobutyraldehyde + NAD+ + H2O <=> 4-(L-gamma-Glutamylamino)butanoate + NADH + H+ (R07417, EC 1.2.1.99). Catalysed by 4-(gamma-glutamylamino)butanal dehydrogenase: Desmer_3357.
  gamma-Glutamyl-gamma-aminobutyraldehyde <=> 4-(L-gamma-Glutamylamino)butanoate. gamma-Glutamyl-gamma-aminobutyraldehyde + NADP+ + H2O <=> 4-(L-gamma-Glutamylamino)butanoate + NADPH + H+ (R07418, EC 1.2.1.99). Catalysed by 4-(gamma-glutamylamino)butanal dehydrogenase: Desmer_3357.
  Sulfite <=> Hydrogen sulfide. Hydrogen sulfide + 3 NADP+ + 3 H2O <=> Sulfite + 3 NADPH + 3 H+ (R00858, EC 1.8.1.2). Catalysed by anaerobic sulfite reductase subunit C: Desmer_2490.
  UDP-alpha-D-galactose <=> UDP-glucose. UDP-glucose <=> UDP-alpha-D-galactose (R00291, EC 5.1.3.2). Catalysed by UDP-glucose 4-epimerase: Desmer_2851.
  1-Acyl-sn-glycerol 3-phosphate <=> Phosphatidate. Phosphatidate + CoA <=> 1-Acyl-sn-glycerol 3-phosphate + Acyl-CoA (R02241, EC 2.3.1.51). Catalysed by 1-acyl-sn-glycerol-3-phosphate acyltransferase: Desmer_0656, Desmer_1119, Desmer_2387, Desmer_3216.
  (S)-1-Pyrroline-5-carboxylate <=> L-Proline. L-Proline + NAD+ <=> (S)-1-Pyrroline-5-carboxylate + NADH + H+ (R01248, EC 1.5.1.2). Catalysed by pyrroline-5-carboxylate reductase: Desmer_2791.
  Ectoine <=> N(alpha)-Acetyl-L-2,4-diaminobutyrate. Ectoine + H2O <=> N(alpha)-Acetyl-L-2,4-diaminobutyrate (R09800, EC 3.5.4.44). Catalysed by ectoine hydrolase: Desmer_3359.
  Methanol <=> 2-(Methylthio)ethanesulfonate. Methanol + Coenzyme M <=> 2-(Methylthio)ethanesulfonate + H2O (R09098, EC 2.1.1.90). Catalysed by methanol---5-hydroxybenzimidazolylcobamide Co-methyltransferase: Desmer_2205.
  L-Ornithine <=> D-Ornithine (R00672, EC 5.1.1.10). Catalysed by amino-acid racemase: Desmer_2836.
  L-Arogenate <=> L-Phenylalanine. L-Arogenate <=> L-Phenylalanine + H2O + CO2 (R00691, EC 4.2.1.51). Catalysed by prephenate dehydratase: Desmer_2676.
  L-Glutamate 5-semialdehyde <=> L-Glutamate. L-Glutamate 5-semialdehyde + NADP+ + H2O <=> L-Glutamate + NADPH + H+ (R13148, EC 1.2.1.88). Catalysed by 1-pyrroline-5-carboxylate dehydrogenase: Desmer_3089.
  CO <=> Acetyl-CoA. Acetyl-CoA + Tetrahydrosarcinapterin <=> CoA + 5-Methyl-H4SPT + CO (R10219). Catalysed by acetyl-CoA decarbonylase/synthase, CODH/ACS complex subunit delta: Desmer_2531; acetyl-CoA decarbonylase/synthase, CODH/ACS complex subunit gamma: Desmer_2534.
  Nitrite <=> Ammonia. Ammonia + 2 H2O + 6 Ferricytochrome c <=> Nitrite + 6 Ferrocytochrome c + 6 H+ (R05712, EC 1.7.2.2). Catalysed by nitrite reductase (cytochrome c-552): Desmer_0801; cytochrome c nitrite reductase small subunit: Desmer_0428, Desmer_0802, Desmer_2103.
  D-Glucose 1-phosphate <=> D-Glucose 6-phosphate (R08639, EC 5.4.2.2). Catalysed by phosphoglucomutase: Desmer_2553.
  Hexadecanoic acid <=> Palmitoyl-CoA. ATP + Hexadecanoic acid + CoA <=> AMP + Palmitoyl-CoA + Diphosphate (R01280, EC 6.2.1.3). Catalysed by long-chain-fatty-acid---CoA ligase: Desmer_0156, Desmer_1679, Desmer_2393, Desmer_4113, Desmer_4402.
  Ubiquinone + NADH + H+ => Ubiquinol + NAD+. Ubiquinone + NADH + H+ + 4 H+ <=> Ubiquinol + NAD+ + 4 H+ (R11945, EC 7.1.1.2). Catalysed by NADH-quinone oxidoreductase subunit B: Desmer_3723; NADH-quinone oxidoreductase subunit C: Desmer_3722; NADH-quinone oxidoreductase subunit D: Desmer_3721; NADH-quinone oxidoreductase subunit E: Desmer_0689, Desmer_0711, Desmer_4359; NADH-quinone oxidoreductase subunit F: Desmer_0690, Desmer_0712, Desmer_4360; NADH-quinone oxidoreductase subunit G: Desmer_0691, Desmer_1252, Desmer_4361; NADH-quinone oxidoreductase subunit H: Desmer_3720; NADH-quinone oxidoreductase subunit I: Desmer_0863, Desmer_3719; NADH-quinone oxidoreductase subunit J: Desmer_3718; NADH-quinone oxidoreductase subunit K: Desmer_3717; NADH-quinone oxidoreductase subunit L: Desmer_3716; NADH-quinone oxidoreductase subunit M: Desmer_3715; NADH-quinone oxidoreductase subunit N: Desmer_3714; NAD(P)H-quinone oxidoreductase subunit 3: Desmer_3724.
  D-Ribose 5-phosphate <=> 5-Phospho-alpha-D-ribose 1-diphosphate. ATP + D-Ribose 5-phosphate <=> AMP + 5-Phospho-alpha-D-ribose 1-diphosphate (R01049, EC 2.7.6.1). Catalysed by ribose-phosphate pyrophosphokinase: Desmer_0056.
  ADP + Orthophosphate <=> ATP + H2O. ATP + H2O <=> ADP + Orthophosphate (R00086, EC 3.6.1.15). Catalysed by nucleoside-triphosphatase: Desmer_1871.
  D-Ribose 5-phosphate + D-Glyceraldehyde 3-phosphate + L-Glutamine <=> Pyridoxal phosphate. D-Ribose 5-phosphate + D-Glyceraldehyde 3-phosphate + L-Glutamine <=> Pyridoxal phosphate + L-Glutamate + 3 H2O + Orthophosphate (R10089, EC 4.3.3.6). Catalysed by pyridoxal 5'-phosphate synthase pdxS subunit: Desmer_0008; pyridoxal 5'-phosphate synthase pdxT subunit: Desmer_0009.
  2-Oxoadipate <=> Glutaryl-CoA. 2-Oxoadipate + CoA + NAD+ <=> Glutaryl-CoA + CO2 + NADH + H+ (R01933, EC 1.2.1.-). Catalysed by dihydrolipoyl dehydrogenase: Desmer_1926, Desmer_3859.
